One subsystem of bsubtilis (hollowjellyfish0405/GEM-Analysis-gapseq-AlphaGEM-Zebrafish), a genome-scale metabolic model of an organism or community that the file does not name: 4 reactions and 5 genes.

- 2 H2O2 → 2 H2O + O2 in the cytosol. hydrogen-peroxide:hydrogen-peroxide oxidoreductase (EC 1.11.1.6, 1.11.1.21), encoded by sp_O34423_O34423 or sp_P26901_P26901 or sp_P42234_P42234 or sp_P80878_P80878 or sp_P94377_P94377.
- H2O2 + Methanol → 2 H2O + Formaldehyde in the cytosol. methanol:hydrogen-peroxide oxidoreductase (EC 1.11.1.6, 1.11.1.21), encoded by sp_O34423_O34423 or sp_P26901_P26901 or sp_P42234_P42234 or sp_P80878_P80878 or sp_P94377_P94377.
- 3 O2 + 2 3-Hydroxyanthranilate → 3 H2O2 + Cinnavalininate in the cytosol. Hydorogen-peroxide:hydrogen-peroxide oxidoreductase (EC 1.11.1.6), encoded by sp_P26901_P26901 or sp_P42234_P42234 or sp_P94377_P94377.
- 4 O2 + 2 3-Hydroxyanthranilate → 2 H+ + 2 H2O2 + 2 O2- + Cinnavalininate in the cytosol. Hydorogen-peroxide:hydrogen-peroxide oxidoreductase (EC 1.11.1.6, 1.11.1.21), encoded by sp_O34423_O34423 or sp_P26901_P26901 or sp_P42234_P42234 or sp_P80878_P80878 or sp_P94377_P94377.

Genes: sp_O34423_O34423, sp_P26901_P26901, sp_P42234_P42234, sp_P80878_P80878, sp_P94377_P94377

Subsystem: PWY2